Organism: Saccharomyces cerevisiae
Category: Metabolic

Description:
The biosynthesis of cardiolipin (CL) begins in the endoplasmic reticulum. Glycerone phosphate interacts with an NADPH resulting in the release of NADP and glycerol 3-phosphate. Glycerol 3-phosphate reacts with glycerol-3-phosphate O-acyltransferase resulting in the release of 1-acyl-sn-glycerol 3-phosphate (lysophosphatidic acid or LysoPA). The resulting compound reacts with an acyl-CoA via lysophosphatidate acyltransferase, resulting in the release of a phosphatidic acid (PA or 1,2-diacyl-sn-glycerol 3-phosphate). Phosphatidic acid is transported to the mitochondrial outer membrane. Once in, it gets transported into the mitochondrial inner membrane. The phosphatidic acid reacts with cytidine triphosphate through a phosphatidate cytidyltransferase resulting in the release of a CDP-diacylglycerol (CDP-DG). The resulting compound reacts with a glycerol 3-phosphate through a CDP-diacylglycerol-glycerol-3-phosphate 3-phosphatidyltransferase resulting in the release of cytidine monophosphate and phosphatidylglycerophosphate (PGP). PGP reacts with phosphatidylglycerophosphatase GEP4 resulting in the release of phosphatidylglycerol (PG). PG reacts with a CDP-DG through a cardiolipin synthase resulting in the release of CL and cytidine monophosphate. Cardiolipin remodelling begins with the removal of an acyl chain to form 1-monolysocardiolipin (1-MLCL) via the lipase Cld1p. This is followed by the enzyme Taz1p transferring an acyl chain from a phospholipid (e.g. phosphatidylcholine) to reform cardiolipin.

Steps:
1. Hydrogen Ion + Glycerone phosphate + NADPH => NADP + Glycerol 3-phosphate
2. (2E)-Hexadecenoyl-CoA + Glycerol 3-phosphate => Coenzyme A + 1-palmitoylglycerol 3-phosphate; enzyme: Glycerol-3-phosphate O-acyltransferase (GPT2, SCT1)
3. Palmityl-CoA + 1-palmitoylglycerol 3-phosphate => Coenzyme A + PA(16:0/16:1(11Z)); enzyme: oleoyl-CoA: lysophosphatidate acyltransferase (LOA1, ALE1, TGL4, SLC1, TGL5)
4. Transport: PA(16:0/16:1(11Z)) [Mitochondrial Outer Membrane] => PA(16:0/16:1(11Z)) [Inner Membrane]; transporter: Ups1/Mdm35p heterodimer (UPS1, MDM35)
5. Transport: PA(16:0/16:1(11Z)) [Endoplasmic Reticulum] => PA(16:0/16:1(11Z)) [Mitochondrial Outer Membrane]; transporter: ERMES COMPLEX (MMM1, MDM12, MDM10, MDM34)
6. Cytidine triphosphate + PA(16:0/16:1(11Z)) + Hydrogen Ion => CDP-DG(16:0/16:1(11Z)) + Pyrophosphate; enzyme: Phosphatidate cytidylyltransferase (CDS1, TAM41); EC 2.7.7.41
7. CDP-DG(16:0/16:1(11Z)) + Glycerol 3-phosphate => Cytidine monophosphate + Hydrogen Ion + PGP(16:0/16:1(11Z)); enzyme: CDP-diacylglycerol--glycerol-3-phosphate 3-phosphatidyltransferase (PGS1); EC 2.7.8.5
8. Water + PGP(16:0/16:1(11Z)) => PG(16:0/16:1(11Z)) + Phosphate; enzyme: Phosphatidylglycerophosphatase GEP4, mitochondrial (GEP4); EC 3.1.3.27
9. PG(16:0/16:1(11Z)) + CDP-DG(16:1(11Z)/22:0) => Cytidine monophosphate + Hydrogen Ion + CL(16:0/16:1(11Z)/16:1(11Z)/22:0); enzyme: Cardiolipin synthase (CMP-forming) (CRD1); EC 2.7.8.41
10. CL(16:0/16:1(11Z)/16:1(11Z)/22:0) => CL(16:0/16:1(11Z)/16:1(11Z)/22:0) (the change is not specified)
11. CL(16:0/16:1(11Z)/16:1(11Z)/22:0) => 1-MLCL(0:0/16:0/16:0/16:0); enzyme: lipase Cldp1 (CENPK1137D_3078)
12. 1-MLCL(0:0/16:0/16:0/16:0) => 2-MLCL(16:0/16:0/16:0/0:0)
13. 2-MLCL(16:0/16:0/16:0/0:0) => 2-MLCL(16:0/16:0/16:0/0:0) (the change is not specified)
14. 2-MLCL(16:0/16:0/16:0/0:0) => CL(16:0/16:1(11Z)/16:1(11Z)/22:0); enzyme: transacylase Taz1p (CENPK1137D_1833)

Proteins:
Glycerol-3-phosphate O-acyltransferase 2 (GPT2, P36148); Glycerol-3-phosphate O-acyltransferase 1 (SCT1, P32784); acyl-CoA:lyso-phospholipid acyltransferase (ALE1, Q08548); Probable 1-acyl-sn-glycerol-3-phosphate acyltransferase (SLC1, P33333); Lipase 4 (TGL4, P36165); Lysophosphatidic acid:oleoyl-CoA acyltransferase 1 (LOA1, Q06508); Lipase 5 (TGL5, Q12043); CDP-diacylglycerol--glycerol-3-phosphate 3-phosphatidyltransferase (PGS1, P25578); Phosphatidate cytidylyltransferase, mitochondrial (TAM41, P53230); Phosphatidylglycerophosphatase GEP4, mitochondrial (GEP4, P38812); Protein UPS1, mitochondrial (UPS1, Q05776); Mitochondrial distribution and morphology protein 34 (MDM34, P53083); Phosphatidate cytidylyltransferase (CDS1, P38221); Mitochondrial distribution and morphology protein 35 (MDM35, O60200); Maintenance of mitochondrial morphology protein 1 (MMM1, P41800); Mitochondrial distribution and morphology protein 10 (MDM10, P18409); Mitochondrial distribution and morphology protein 12 (MDM12, Q92328); Cardiolipin synthase (CMP-forming) (CRD1, Q07560); lipase Cldp1 (CENPK1137D_3078, N1P9W4); transacylase Taz1p (CENPK1137D_1833, N1NWI7)

Metabolites:
(2E)-Hexadecenoyl-CoA; 1-MLCL(0:0/16:0/16:0/16:0); 1-palmitoylglycerol 3-phosphate; 2-MLCL(16:0/16:0/16:0/0:0); CDP-DG(16:0/16:1(11Z)); CDP-DG(16:1(11Z)/22:0); CL(16:0/16:1(11Z)/16:1(11Z)/22:0); Coenzyme A; Cytidine monophosphate; Cytidine triphosphate; Glycerol 3-phosphate; Glycerone phosphate; Hydrogen Ion; NADP; NADPH; PA(16:0/16:1(11Z)); PG(16:0/16:1(11Z)); PGP(16:0/16:1(11Z)); Palmityl-CoA; Phosphate; Pyrophosphate; Water

Pathway: Cardiolipin Biosynthesis CL(16:0/16:1(11Z)/16:1(11Z)/22:0) (SMP0011612, PW012470)